A KEGG organism pathway
Organism: Variovorax sp. PAMC26660 (Prokaryotes > Bacteria > Betaproteobacteria > Variovorax)
The steps and any description are KEGG's general ones. This genome's genes are matched to them by orthology.
Only part of this genome's gene assignments is listed here.

Reaction sequence 1:
1. Phosphoenolpyruvate + CO2 => Oxaloacetate. Orthophosphate + Oxaloacetate <=> H2O + Phosphoenolpyruvate + CO2 (R00345, EC 4.1.1.31). Catalysed by phosphoenolpyruvate carboxylase: ppc (H7F35_19875).
2. Oxaloacetate => (S)-Malate. (S)-Malate + NAD+ <=> Oxaloacetate + NADH + H+ (R00342, EC 1.1.1.37). Catalysed by malate dehydrogenase: H7F35_20190.

Reaction sequence 2 (genes listed for only part of it):
1. CO2 + D-Ribulose 1,5-bisphosphate => 3-Phospho-D-glycerate. Reaction R00024.
2. 3-Phospho-D-glycerate => 3-Phospho-D-glyceroyl phosphate. ATP + 3-Phospho-D-glycerate <=> ADP + 3-Phospho-D-glyceroyl phosphate (R01512, EC 2.7.2.3). Catalysed by phosphoglycerate kinase: H7F35_10545.
3. 3-Phospho-D-glyceroyl phosphate => D-Glyceraldehyde 3-phosphate. D-Glyceraldehyde 3-phosphate + Orthophosphate + NAD+ <=> 3-Phospho-D-glyceroyl phosphate + NADH + H+ (R01061, EC 1.2.1.12). Catalysed by glyceraldehyde 3-phosphate dehydrogenase (phosphorylating): gap (H7F35_11390).
4. D-Glyceraldehyde 3-phosphate <=> Glycerone phosphate (R01015, EC 5.3.1.1). Catalysed by triosephosphate isomerase (TIM): H7F35_00085.
5. D-Glyceraldehyde 3-phosphate + Glycerone phosphate => D-Fructose 1,6-bisphosphate. D-Fructose 1,6-bisphosphate <=> Glycerone phosphate + D-Glyceraldehyde 3-phosphate (R01068, EC 4.1.2.13). Catalysed by fructose-bisphosphate aldolase, class I: H7F35_30895; fructose-bisphosphate aldolase, class II: H7F35_10520.
6. D-Fructose 1,6-bisphosphate => D-Fructose 6-phosphate. D-Fructose 1,6-bisphosphate + H2O <=> D-Fructose 6-phosphate + Orthophosphate (R00762, EC 3.1.3.11). Catalysed by fructose-1,6-bisphosphatase I: H7F35_02045.
7. D-Fructose 6-phosphate + D-Glyceraldehyde 3-phosphate <=> D-Erythrose 4-phosphate + D-Xylulose 5-phosphate (R01067, EC 2.2.1.1). Catalysed by transketolase: H7F35_11395.
8. D-Erythrose 4-phosphate + Glycerone phosphate => Sedoheptulose 1,7-bisphosphate. Sedoheptulose 1,7-bisphosphate <=> Glycerone phosphate + D-Erythrose 4-phosphate (R01829, EC 4.1.2.13). Catalysed by fructose-bisphosphate aldolase, class I: H7F35_30895; fructose-bisphosphate aldolase, class II: H7F35_10520.
9. From the product of step 7: D-Erythrose 4-phosphate + D-Fructose 6-phosphate => Sedoheptulose 7-phosphate + D-Glyceraldehyde 3-phosphate. Sedoheptulose 7-phosphate + D-Glyceraldehyde 3-phosphate <=> D-Erythrose 4-phosphate + D-Fructose 6-phosphate (R08575, EC 2.2.1.2). Catalysed by transaldolase: tal (H7F35_18005), H7F35_18060.
10. From the product of step 8: Sedoheptulose 1,7-bisphosphate => Sedoheptulose 7-phosphate. Reaction R01845.
11. Sedoheptulose 7-phosphate + D-Glyceraldehyde 3-phosphate <=> D-Ribose 5-phosphate + D-Xylulose 5-phosphate (R01641, EC 2.2.1.1). Catalysed by transketolase: H7F35_11395.
12. D-Ribose 5-phosphate <=> D-Ribulose 5-phosphate (R01056, EC 5.3.1.6). Catalysed by ribose 5-phosphate isomerase A: rpiA (H7F35_26630).
13. From the product of step 11: D-Xylulose 5-phosphate => D-Ribulose 5-phosphate. D-Ribulose 5-phosphate <=> D-Xylulose 5-phosphate (R01529, EC 5.1.3.1). Catalysed by ribulose-phosphate 3-epimerase: rpe (H7F35_15075).
14. D-Ribulose 5-phosphate => D-Ribulose 1,5-bisphosphate. Reaction R01523.

Further reactions:
(S)-Malate <=> Pyruvate + CO2. (S)-Malate + NADP+ <=> Pyruvate + CO2 + NADPH + H+ (R00216, EC 1.1.1.40). Catalysed by malate dehydrogenase (oxaloacetate-decarboxylating)(NADP+): H7F35_03190, H7F35_11620.

The pathway described above: Carbon fixation in photosynthetic organisms - Variovorax sp. PAMC26660
KEGG pathway vaz00710
Class: Metabolism > Energy metabolism

Modules complete in this genome:
CAM (Crassulacean acid metabolism), dark (M00168)
